Histidine metabolism in Bacillus cereus Rock3 29
Subsystem of AGORA2 Bacillus cereus Rock3 29, a genome-scale metabolic model of Bacillus cereus Rock3 29, version 2.01. It holds 21 reactions and 40 genes.

1. 4-imidazolone-5-propanoate:oxygen oxidoreductase (4IDZLOR)
   Hydrogen peroxide + Hydantoin-5-propionate <=> 4-Imidazolone-5-propanoate + H2O + O2  (cytosol)
   Genes: WP_000941742.1

2. Imidazolonepropionase (IZPN), EC 3.5.2.7
   4-Imidazolone-5-propanoate + H2O => N-Formimidoyl-L-glutamate + H+  (cytosol)
   Genes: (BCERE0020_RS16865 or WP_000887554.1) or (WP_001036986.1 or BCERE0020_RS26460 or BCERE0020_RS01025 or WP_000711577.1)

3. formimidoylglutamase (FGLU), EC 3.5.3.8
   N-Formimidoyl-L-glutamate + H2O + H+ => Formamide + L-glutamate  (cytosol)
   Genes: BCERE0020_RS16870 or BCERE0020_RS01840

4. Histidinol-phosphate aminotransferase (EC 2.6.1.9) (HSTPTr)
   2-Oxoglutarate + L-Histidinol phosphate <=> L-glutamate + 3-(Imidazol-4-yl)-2-oxopropyl phosphate  (cytosol)
   Genes: 526984.3.1858_9.peg or 526984.3.3299_9.peg

5. ATP phosphoribosyltransferase (ATPPRT), EC 2.4.2.17
   ATP + 5-Phospho-alpha-D-ribose 1-diphosphate => Diphosphate + 1-(5-Phosphoribosyl)-ATP  (cytosol)
   Genes: 526984.3.1744_2.peg or 526984.3.1745_1.peg or 526984.3.524_1.peg

6. phosphoribosyl-ATP pyrophosphatase (PRATPP), EC 3.6.1.31
   H2O + 1-(5-Phosphoribosyl)-ATP => H+ + Diphosphate + 1-(5-Phosphoribosyl)-AMP  (cytosol)
   Genes: 526984.3.1752_4.peg

7. phosphoribosyl-AMP cyclohydrolase (PRAMPC), EC 3.5.4.19
   H2O + 1-(5-Phosphoribosyl)-AMP => 1-(5-Phosphoribosyl)-5-[(5-phosphoribosylamino)methylideneamino]imidazole-4-carboxamide  (cytosol)
   Genes: 526984.3.1751_5.peg

8. 1-(5-phosphoribosyl)-5-[(5-phosphoribosylamino)methylideneamino)imidazole-4-carboxamide isomerase (PRMICI), EC 5.3.1.16
   1-(5-Phosphoribosyl)-5-[(5-phosphoribosylamino)methylideneamino]imidazole-4-carboxamide <=> 5-[(5-phospho-1-deoxyribulos-1-ylamino)methylideneamino]-1-(5-phosphoribosyl)imidazole-4-carboxamide  (cytosol)
   Genes: 526984.3.1749_6.peg

9. Imidazole-glycerol-3-phosphate synthase (IG3PS), EC 2.4.2.-
   L-glutamine + 5-[(5-phospho-1-deoxyribulos-1-ylamino)methylideneamino]-1-(5-phosphoribosyl)imidazole-4-carboxamide => 5-Amino-1-(5-Phospho-D-ribosyl)imidazole-4-carboxamide + D-erythro-1-(Imidazol-4-yl)glycerol 3-phosphate + L-glutamate + H+  (cytosol)
   Genes: 526984.3.1748_7.peg

10. imidazoleglycerol-phosphate dehydratase (IGPDH), EC 4.2.1.19
   D-erythro-1-(Imidazol-4-yl)glycerol 3-phosphate => H2O + 3-(Imidazol-4-yl)-2-oxopropyl phosphate  (cytosol)
   Genes: 526984.3.1747_8.peg

11. histidinol-phosphatase (HISTP), EC 3.1.3.15
   H2O + L-Histidinol phosphate => L-Histidinol + phosphate  (cytosol)
   Genes: 526984.3.1753_11.peg or 526984.3.2480_14.peg

12. histidinol dehydrogenase (HISTD), EC 1.1.1.23
   H2O + L-Histidinol + 2 NAD+ => 3 H+ + L-histidine + 2 NADH  (cytosol)
   Genes: 526984.3.1746_15.peg

13. Formation of Methyl-Histidine (3MHISc)
   S-Adenosyl-L-methionine + L-histidine <=> 3-Methylhistidine + S-Adenosyl-L-homocysteine + H+  (cytosol)
   Genes: BCERE0020_RS05385 or WP_000428841.1

14. Histidase (HISD), EC 4.3.1.3
   L-histidine => Ammonium + Urocanate  (cytosol)
   Genes: WP_000631856.1 or BCERE0020_RS16855

15. Urocanase (URCN), EC 4.2.1.49
   H2O + Urocanate => 4-Imidazolone-5-propanoate  (cytosol)
   Genes: WP_000416716.1 or BCERE0020_RS16860

16. Acetyl-CoA:L-histidine N-acetyltransferase (HISNAT)
   Acetyl-CoA + L-histidine <=> CoA + H+ + N-Acetyl-L-histidine  (cytosol)
   Genes: BCERE0020_RS26345 or WP_000287835.1

17. L-histidinol:NAD+ oxidoreductase (HISTDOX)
   L-Histidinol + NAD+ <=> H+ + L-Histidinal + NADH  (cytosol)
   Genes: (WP_000402923.1 or BCERE0020_RS06405) or (WP_000402923.1 or BCERE0020_RS06405)

18. L-histidinal:NAD+ oxidoreductase (HISTLOX)
   H2O + L-Histidinal + NAD+ => 2 H+ + L-histidine + NADH  (cytosol)
   Genes: (WP_000402923.1 or BCERE0020_RS06405) or (BCERE0020_RS06405 or WP_000402923.1)

19. Imidazole Acetaldeyde Dehydrogenase (IMACTD), EC 1.2.1.3
   H2O + imidazole-4-acetaldehyde + NAD+ => 2 H+ + imidazol-4-ylacetate + NADH  (cytosol)
   Genes: BCERE0020_RS16160 or WP_000227308.1 or WP_000028365.1 or BCERE0020_RS04280 or BCERE0020_RS05775 or WP_000716471.1

20. iad[c] amidohydrolase (INHINDH), EC 3.5.1.4
   H2O + Indole-3-acetamide => indole-3-acetate + Ammonium  (cytosol)
   Genes: BCERE0020_RS19110

21. N-Formyl-L-aspartate amidohydrolase (NFASPAH)
   H2O + N-Formyl-L-aspartate <=> L-aspartate + Formate  (cytosol)
   Genes: BCERE0020_RS10145

Genes: BCERE0020_RS05385, WP_000428841.1, WP_000941742.1, 526984.3.1744_2.peg, 526984.3.1745_1.peg, 526984.3.524_1.peg, BCERE0020_RS16870, BCERE0020_RS01840, WP_000631856.1, BCERE0020_RS16855, BCERE0020_RS26345, WP_000287835.1, 526984.3.1746_15.peg, WP_000402923.1, BCERE0020_RS06405, 526984.3.1753_11.peg, 526984.3.2480_14.peg, 526984.3.1858_9.peg, 526984.3.3299_9.peg, 526984.3.1748_7.peg, 526984.3.1747_8.peg, BCERE0020_RS16160, WP_000227308.1, WP_000028365.1, BCERE0020_RS04280, BCERE0020_RS05775, WP_000716471.1, BCERE0020_RS19110, BCERE0020_RS16865, WP_000887554.1, WP_001036986.1, BCERE0020_RS26460, BCERE0020_RS01025, WP_000711577.1, BCERE0020_RS10145, 526984.3.1751_5.peg, 526984.3.1752_4.peg, 526984.3.1749_6.peg, WP_000416716.1, BCERE0020_RS16860